Pathway: Biosynthesis of nucleotide sugars - Lancefieldella parvula
KEGG pathway apv01250
Organism: Lancefieldella parvula (Prokaryotes > Bacteria > Actinomycetota > Lancefieldella)
Derived from the reference map by orthology, which does not show that the pathway is active here.
Class: Pathway map

UDP-MurNAc biosynthesis, Fru-6P => UDP-MurNAc (module M00995, complete in this genome):
1) D-Fructose 6-phosphate => D-Glucosamine 6-phosphate. L-Glutamine + D-Fructose 6-phosphate <=> L-Glutamate + D-Glucosamine 6-phosphate (R00768, EC 2.6.1.16). Catalysed by glutamine---fructose-6-phosphate transaminase (isomerizing): Apar_0208.
2) D-Glucosamine 6-phosphate => alpha-D-Glucosamine 1-phosphate. alpha-D-Glucosamine 1-phosphate <=> D-Glucosamine 6-phosphate (R02060, EC 5.4.2.10). Catalysed by phosphoglucosamine mutase: Apar_1248.
3) alpha-D-Glucosamine 1-phosphate => N-Acetyl-alpha-D-glucosamine 1-phosphate. Acetyl-CoA + alpha-D-Glucosamine 1-phosphate <=> CoA + N-Acetyl-alpha-D-glucosamine 1-phosphate (R05332, EC 2.3.1.157). Catalysed by bifunctional UDP-N-acetylglucosamine pyrophosphorylase / glucosamine-1-phosphate N-acetyltransferase: Apar_0343.
4) N-Acetyl-alpha-D-glucosamine 1-phosphate => UDP-N-acetyl-alpha-D-glucosamine. UTP + N-Acetyl-alpha-D-glucosamine 1-phosphate <=> Diphosphate + UDP-N-acetyl-alpha-D-glucosamine (R00416, EC 2.7.7.23). Catalysed by bifunctional UDP-N-acetylglucosamine pyrophosphorylase / glucosamine-1-phosphate N-acetyltransferase: Apar_0343.
5) UDP-N-acetyl-alpha-D-glucosamine => UDP-N-acetyl-3-(1-carboxyvinyl)-D-glucosamine. Phosphoenolpyruvate + UDP-N-acetyl-alpha-D-glucosamine <=> UDP-N-acetyl-3-(1-carboxyvinyl)-D-glucosamine + Orthophosphate (R00660, EC 2.5.1.7). Catalysed by UDP-N-acetylglucosamine 1-carboxyvinyltransferase: Apar_1296.
6) UDP-N-acetyl-3-(1-carboxyvinyl)-D-glucosamine => UDP-N-acetylmuramate. UDP-N-acetylmuramate + NAD+ <=> UDP-N-acetyl-3-(1-carboxyvinyl)-D-glucosamine + NADH + H+ (R03191, EC 1.3.1.98). Catalysed by UDP-N-acetylmuramate dehydrogenase: Apar_0355, Apar_0487. Alternatively: UDP-N-acetylmuramate + NADP+ <=> UDP-N-acetyl-3-(1-carboxyvinyl)-D-glucosamine + NADPH + H+ (R03192, EC 1.3.1.98). Catalysed by UDP-N-acetylmuramate dehydrogenase: Apar_0355, Apar_0487.

dTDP-L-Rha biosynthesis, Glc-1P => dTDP-L-Rha (module M00793, complete in this genome):
1) D-Glucose 1-phosphate => dTDP-glucose. dTTP + D-Glucose 1-phosphate <=> Diphosphate + dTDP-glucose (R02328, EC 2.7.7.24). Catalysed by glucose-1-phosphate thymidylyltransferase: Apar_1007.
2) dTDP-glucose => dTDP-4-oxo-6-deoxy-D-glucose. dTDP-glucose <=> dTDP-4-oxo-6-deoxy-D-glucose + H2O (R06513, EC 4.2.1.46). Catalysed by dTDP-glucose 4,6-dehydratase: Apar_1005.
3) dTDP-4-oxo-6-deoxy-D-glucose <=> dTDP-4-dehydro-beta-L-rhamnose (R06514, EC 5.1.3.13). Catalysed by dTDP-4-dehydrorhamnose 3,5-epimerase: Apar_0996.
4) dTDP-4-dehydro-beta-L-rhamnose => dTDP-L-rhamnose. dTDP-L-rhamnose + NADP+ <=> dTDP-4-dehydro-beta-L-rhamnose + NADPH + H+ (R02777, EC 1.1.1.133). Catalysed by dTDP-4-dehydrorhamnose reductase: Apar_1006.

UDP-Glc biosynthesis, Glc => UDP-Glc (module M00549, complete in this genome):
1) alpha-D-Glucose => alpha-D-Glucose 6-phosphate. ATP + alpha-D-Glucose <=> ADP + alpha-D-Glucose 6-phosphate (R01786, EC 2.7.1.2). Catalysed by glucokinase: Apar_0320, Apar_0928.
2) alpha-D-Glucose 6-phosphate => D-Glucose 1-phosphate. D-Glucose 1-phosphate <=> alpha-D-Glucose 6-phosphate (R00959, EC 5.4.2.2). Catalysed by phosphoglucomutase: Apar_1013.
3) D-Glucose 1-phosphate => UDP-glucose. UTP + D-Glucose 1-phosphate <=> Diphosphate + UDP-glucose (R00289, EC 2.7.7.9). Catalysed by UTP--glucose-1-phosphate uridylyltransferase: Apar_1293.

UDP-Gal biosynthesis, Gal => UDP-Gal (module M00554, complete in this genome):
1) alpha-D-Galactose => alpha-D-Galactose 1-phosphate. ATP + alpha-D-Galactose <=> ADP + alpha-D-Galactose 1-phosphate (R01092, EC 2.7.1.6). Catalysed by galactokinase: Apar_0819.
2) alpha-D-Galactose 1-phosphate => UDP-alpha-D-galactose. UDP-glucose + alpha-D-Galactose 1-phosphate <=> D-Glucose 1-phosphate + UDP-alpha-D-galactose (R00955, EC 2.7.7.12). Catalysed by UDPglucose--hexose-1-phosphate uridylyltransferase: Apar_0820.

UDP-Galf biosynthesis, UDP-Glc => UDP-Galf (module M01004, complete in this genome):
1) UDP-glucose <=> UDP-alpha-D-galactose (R00291, EC 5.1.3.2). Catalysed by UDP-glucose 4-epimerase: Apar_0346.
2) UDP-alpha-D-galactose <=> UDP-alpha-D-galactofuranose (R00505, EC 5.4.99.9). Catalysed by UDP-galactopyranose mutase: Apar_0647.

Further reactions:
  D-Fructose 6-phosphate <=> D-Mannose 6-phosphate. D-Mannose 6-phosphate <=> D-Fructose 6-phosphate (R00772, EC 5.3.1.8). Catalysed by mannose-6-phosphate isomerase: Apar_0314.
  D-Glucose 1-phosphate => ADP-glucose. ATP + D-Glucose 1-phosphate <=> Diphosphate + ADP-glucose (R00948, EC 2.7.7.27). Catalysed by glucose-1-phosphate adenylyltransferase: Apar_1048, Apar_1049.
  alpha-D-Glucose 6-phosphate <=> D-Fructose 6-phosphate (R13199, EC 5.3.1.9). Catalysed by glucose-6-phosphate isomerase: Apar_1318.
  UDP-L-arabinose <=> UDP-L-arabinofuranose (R09009, EC 5.4.99.9). Catalysed by UDP-galactopyranose mutase: Apar_0647.

Modules complete in this genome:
  UDP-Glc biosynthesis, Glc => UDP-Glc (M00549)
  UDP-Gal biosynthesis, Gal => UDP-Gal (M00554)
  dTDP-L-Rha biosynthesis, Glc-1P => dTDP-L-Rha (M00793)
  UDP-GlcNAc biosynthesis, prokaryotes, Fru-6P => UDP-GlcNAc (M00909)
  UDP-MurNAc biosynthesis, Fru-6P => UDP-MurNAc (M00995)
  UDP-Galf biosynthesis, UDP-Glc => UDP-Galf (M01004)
